Membrane Metabolism in an organism or community that the file does not name
Subsystem of ST32125_grampos_2022gapclosed (jeremymchacon/comets_protocols), a genome-scale metabolic model of an organism or community that the file does not name. It holds 20 reactions and 8 genes.
The model file names no subsystems; reactions are grouped by the subsystem or pathway that their identifiers have in BiGG, VMH, KEGG or MetaCyc, so a group may be only a fragment of its pathway.

1. FASm220
   3 H+ + (S)-Methylmalonyl-CoA + 2 NADPH + Arachidic acid -> CO2 + CoA + H2O + 2 NADP+ + Methyl behenic acid  (cytosol)
   Genes: ST2767725361

2. FASm240
   3 H+ + (S)-Methylmalonyl-CoA + 2 NADPH + Methyl behenic acid -> CO2 + CoA + H2O + 2 NADP+ + Dimethyl lignoceric acid  (cytosol)
   Genes: ST2767725361

3. FASm260
   3 H+ + (S)-Methylmalonyl-CoA + 2 NADPH + Dimethyl lignoceric acid -> CO2 + CoA + H2O + 2 NADP+ + Tri-methyl hexacosanoate  (cytosol)
   Genes: ST2767725361

4. FASm280
   3 H+ + (S)-Methylmalonyl-CoA + 2 NADPH + Tri-methyl hexacosanoate -> CO2 + CoA + H2O + 2 NADP+ + Tetra-methyl octacosanoate  (cytosol)
   Genes: ST2767725361

5. PDIMAS
   2 H+ + 2 Tetra-methyl octacosanoate + Phthiocerol A -> 2 H2O + Phthiocerol dimycocerosate A (Mtb)  (cytosol)
   Genes: ST2767730612

6. PPDIMAS
   2 H+ + 2 Tetra-methyl octacosanoate + Phenolphtiocerol -> 2 H2O + Phenol phthiocerol dimycocerosate (Mtb)  (cytosol)
   Genes: ST2767730612

7. GGLUCT2
   5 L Glutamyl L alanine -> L-Alanine + 5-Oxoproline  (cytosol)

8. AACPS11
   4-Hydroxybenzoate + Acyl carrier protein + ATP -> AMP + Diphosphate + 4-hydroxybenzoyl ACP  (cytosol)

9. FASPHDCA
   24 H+ + 8 Malonyl-[acyl-carrier protein] + 16 NADPH + 4-hydroxybenzoyl ACP -> 8 Acyl carrier protein + 8 CO2 + 8 H2O + 16 NADP+ + Phenol palmitic acid ACP  (cytosol)

10. ARACHTA
   Acyl carrier protein + Arachidyl coenzyme A <-> CoA + Eicosanoyl-ACP (n-C20:0)  (cytosol)

11. PREPTHS
   14 H+ + 2 Malonyl-CoA + 2 (S)-Methylmalonyl-CoA + 10 NADPH + Eicosanoyl-ACP (n-C20:0) -> 2 CO2 + 4 CoA + 5 H2O + 10 NADP+ + Phthiocerol precursor bound ACP  (cytosol)
   Genes: G_ST2767724632 and ST2767724996 and ST2767725365 and ST2767730613 and ST2767730783

12. PREPHACPH
   H2O + Phthiocerol precursor bound ACP -> Acyl carrier protein + H+ + Phthiocerol precursor  (cytosol)
   Genes: ST2767725717

13. PREPTTA
   Acyl carrier protein + Phthiocerol precursor bound coenzyme A <-> CoA + Phthiocerol precursor bound ACP  (cytosol)

14. FACOALPREPH
   ATP + CoA + Phthiocerol precursor -> AMP + Diphosphate + Phthiocerol precursor bound coenzyme A  (cytosol)
   Genes: ST2767730612

15. PHTHDLS
   H+ + Phthiocerol precursor -> CO2 + Phthiodolone  (cytosol)

16. PHTHS
   S-Adenosyl-L-methionine + NADPH + Phthiodolone -> S-Adenosyl-L-homocysteine + NADP+ + Phthiocerol A  (cytosol)

17. PREPTHS2
   14 H+ + 2 Malonyl-CoA + 2 (S)-Methylmalonyl-CoA + 10 NADPH + Phenol palmitic acid ACP -> 2 CO2 + 4 CoA + 5 H2O + 10 NADP+ + Phenolic phthiocerol precursor bound ACP  (cytosol)
   Genes: G_ST2767724632 and ST2767724996 and ST2767725365 and ST2767730613 and ST2767730783

18. PREPPACPH
   H2O + Phenolic phthiocerol precursor bound ACP -> Acyl carrier protein + H+ + Phenolic phthiocerol precursor  (cytosol)
   Genes: ST2767725717

19. PHTHDLS2
   H+ + Phenolic phthiocerol precursor -> CO2 + Phenolic phthiodiolone  (cytosol)

20. PHTHS2
   S-Adenosyl-L-methionine + NADPH + Phenolic phthiodiolone -> S-Adenosyl-L-homocysteine + NADP+ + Phenolphtiocerol  (cytosol)